Path2Models BMID000000141539: Citrate cycle (TCA cycle)
Organism: Desulfurococcus kamchatkensis (strain 1221n / DSM 18924)
21 reactions and 24 genes.
The model assigns no subsystems; reactions are grouped by the KEGG pathway of their KEGG reaction, so a group may be only a fragment of its pathway. Arrows are two-way because the pipeline did not curate directions.

1. oxalosuccinate carboxy-lyase (2-oxoglutarate-forming) (MNXR5404_i), EC 1.1.1.41, 1.1.1.42, 4.1.1.-
   H(+) + oxalatosuccinate(3-) <=> CO(2) + 2-oxoglutarate  (intracellular)

2. 2-oxoglutarate:ferredoxin oxidoreductase (decarboxylating) (MNXR3972_i), EC 1.2.7.3
   2 H(+) + CO(2) + 2 reduced ferredoxin + succinyl-CoA(5-) <=> CoA + 2 oxidized ferredoxin + 2-oxoglutarate  (intracellular)
   Genes: DKAM_RS02550 [DKAM_0533] or DKAM_RS02555 [DKAM_0534] or DKAM_RS02560 [DKAM_0535] or DKAM_RS02565 [DKAM_0536] or lpdA [DKAM_0296]

3. R00621 (MNXR59171_i), EC 1.2.4.2
   2 H(+) + 2-oxoglutarate + Thiamine diphosphate <=> CO(2) + 3-Carboxy-1-hydroxypropyl-ThPP  (intracellular)
   Genes: lpdA [DKAM_0296] or DKAM_RS02550 [DKAM_0533] or DKAM_RS02555 [DKAM_0534] or DKAM_RS02560 [DKAM_0535] or DKAM_RS02565 [DKAM_0536]

4. R03316 (MNXR59473_i), EC 1.2.4.2
   [Dihydrolipoyllysine-residue succinyltransferase] S-succinyldihydrolipoyllysine + Thiamine diphosphate <=> 3-Carboxy-1-hydroxypropyl-ThPP + Enzyme N6-(lipoyl)lysine  (intracellular)
   Genes: lpdA [DKAM_0296] or DKAM_RS02550 [DKAM_0533] or DKAM_RS02555 [DKAM_0534] or DKAM_RS02560 [DKAM_0535] or DKAM_RS02565 [DKAM_0536]

5. enzyme N6-(dihydrolipoyl)lysine:NAD+ oxidoreductase (MNXR60456_i), EC 1.8.1.4
   H(+) + NADH(2-) + Enzyme N6-(lipoyl)lysine <=> dihydrolipoylprotein + NAD(+)  (intracellular)
   Genes: lpdA [DKAM_0296] or DKAM_RS02550 [DKAM_0533] or DKAM_RS02555 [DKAM_0534] or DKAM_RS02560 [DKAM_0535] or DKAM_RS02565 [DKAM_0536] or DKAM_RS02745 [DKAM_0578] or porA [DKAM_0579] or DKAM_RS02755 [DKAM_0580] or DKAM_RS02760 [DKAM_0581] or DKAM_RS05755 [DKAM_1185] or DKAM_RS05760 [DKAM_1186] or DKAM_RS05765 [DKAM_1187] or DKAM_RS05770 [DKAM_1188]

6. succinyl-CoA:enzyme N6-(dihydrolipoyl)lysine S-succinyltransferase (MNXR15076_i), EC 2.3.1.61
   dihydrolipoylprotein + succinyl-CoA(5-) <=> CoA + [Dihydrolipoyllysine-residue succinyltransferase] S-succinyldihydrolipoyllysine  (intracellular)
   Genes: lpdA [DKAM_0296] or DKAM_RS02550 [DKAM_0533] or DKAM_RS02555 [DKAM_0534] or DKAM_RS02560 [DKAM_0535] or DKAM_RS02565 [DKAM_0536]

7. acetyl-CoA:enzyme N6-(dihydrolipoyl)lysine S-acetyltransferase (MNXR15075_i), EC 2.3.1.12
   dihydrolipoylprotein + acetyl-CoA(4-) <=> CoA + [Dihydrolipoyllysine-residue acetyltransferase] S-acetyldihydrolipoyllysine  (intracellular)
   Genes: lpdA [DKAM_0296] or DKAM_RS02745 [DKAM_0578] or porA [DKAM_0579] or DKAM_RS02755 [DKAM_0580] or DKAM_RS02760 [DKAM_0581] or DKAM_RS05755 [DKAM_1185] or DKAM_RS05760 [DKAM_1186] or DKAM_RS05765 [DKAM_1187] or DKAM_RS05770 [DKAM_1188]

8. R03270 (MNXR59470_i), EC 1.2.4.1
   H(+) + [Dihydrolipoyllysine-residue acetyltransferase] S-acetyldihydrolipoyllysine + Thiamine diphosphate <=> 2-Hydroxyethyl-ThPP + Enzyme N6-(lipoyl)lysine  (intracellular)
   Genes: lpdA [DKAM_0296] or DKAM_RS02745 [DKAM_0578] or porA [DKAM_0579] or DKAM_RS02755 [DKAM_0580] or DKAM_RS02760 [DKAM_0581] or DKAM_RS05755 [DKAM_1185] or DKAM_RS05760 [DKAM_1186] or DKAM_RS05765 [DKAM_1187] or DKAM_RS05770 [DKAM_1188]

9. pyruvate:thiamin diphosphate acetaldehydetransferase (decarboxylating) (MNXR59103_i), EC 1.2.4.1, 2.2.1.6, 4.1.1.1
   H(+) + H(+) + pyruvate + Thiamine diphosphate <=> CO(2) + 2-Hydroxyethyl-ThPP  (intracellular)
   Genes: lpdA [DKAM_0296] or DKAM_RS02745 [DKAM_0578] or porA [DKAM_0579] or DKAM_RS02755 [DKAM_0580] or DKAM_RS02760 [DKAM_0581] or DKAM_RS05755 [DKAM_1185] or DKAM_RS05760 [DKAM_1186] or DKAM_RS05765 [DKAM_1187] or DKAM_RS05770 [DKAM_1188]

10. GTP:oxaloacetate carboxy-lyase (adding GTP;phosphoenolpyruvate-forming) (MNXR55831_i), EC 4.1.1.32
   H(+) + oxaloacetate + GTP <=> CO(2) + GDP(2-) + phosphoenolpyruvate  (intracellular)
   Genes: DKAM_RS06720 [DKAM_1379] or MetaCyc_GHYH_1424_MONOMER

11. ITP:oxaloacetate carboxy-lyase (adding ITP; phosphoenolpyruvate-forming) (MNXR57656_i), EC 4.1.1.32, 4.1.1.49
   H(+) + CO(2) + phosphoenolpyruvate + IDP <=> ITP(3-) + oxaloacetate  (intracellular)
   Genes: DKAM_RS06720 [DKAM_1379]

12. Succinate:CoA ligase (IDP-forming) (MNXR59181_i), EC 6.2.1.4
   H(+) + phosphate + IDP + succinyl-CoA(5-) <=> CoA + succinate(2-) + ITP(3-)  (intracellular)
   Genes: sucD [DKAM_1040] or sucC [DKAM_1041]

13. Succinate:CoA ligase (ADP-forming) (MNXR4958_i), EC 6.2.1.4, 6.2.1.5
   ADP + phosphate + succinyl-CoA(5-) <=> CoA + succinate(2-) + ATP  (intracellular)
   Genes: sucD [DKAM_1040] or sucC [DKAM_1041]

14. Succinate:CoA ligase (GDP-forming) (MNXR55927_i), EC 6.2.1.4
   H(+) + CoA + succinate(2-) + GTP <=> GDP(2-) + phosphate + succinyl-CoA(5-)  (intracellular)
   Genes: sucD [DKAM_1040] or sucC [DKAM_1041]

15. Pyruvate:carbon-dioxide ligase (ADP-forming) (MNXR4112_i), EC 6.4.1.1
   pyruvate + ATP + bicarbonate <=> H(+) + oxaloacetate + ADP + phosphate  (intracellular)
   Genes: DKAM_RS02240 [DKAM_0467]

16. ATP:oxaloacetate carboxy-lyase (transphosphorylating;phosphoenolpyruvate-forming) (MNXR4383_i), EC 4.1.1.49
   CO(2) + ADP + phosphoenolpyruvate <=> ATP + oxaloacetate  (intracellular)
   Genes: DKAM_RS06720 [DKAM_1379] or MetaCyc_GHYH_1424_MONOMER

17. (S)-malate:NAD+ oxidoreductase (MNXR3464_i), EC 1.1.1.299, 1.1.1.37, 1.1.1.38
   H(+) + NADH(2-) + oxaloacetate <=> NAD(+) + (S)-malate  (intracellular)

18. (S)-malate hydro-lyase (fumarate-forming) (MNXR2338_i), EC 4.2.1.2
   H2O + fumarate(2-) <=> (S)-malate  (intracellular)

19. acetyl-CoA:oxaloacetate C-acetyltransferase (thioester-hydrolysing) (MNXR1298_i), EC 2.3.3.1, 2.3.3.3, 4.1.3.7
   H2O + acetyl-CoA(4-) + oxaloacetate <=> H(+) + CoA + citrate  (intracellular)

20. citrate hydro-lyase (cis-aconitate-forming) (MNXR443_i), EC 4.2.1.3, 4.2.1.4
   H2O + cis-aconitate(3-) <=> citrate  (intracellular)
   Genes: MetaCyc_GHYH_146_MONOMER or MetaCyc_GHYH_147_MONOMER

21. pyruvate:ferredoxin 2-oxidoreductase (CoA-acetylating) (MNXR56605_i), EC 1.2.7.-, 1.2.7.1
   H(+) + CO(2) + reduced ferredoxin + acetyl-CoA(4-) <=> CoA + oxidized ferredoxin + pyruvate  (intracellular)
   Genes: DKAM_RS02745 [DKAM_0578] or porA [DKAM_0579] or DKAM_RS02755 [DKAM_0580] or DKAM_RS02760 [DKAM_0581] or DKAM_RS05755 [DKAM_1185] or DKAM_RS05760 [DKAM_1186] or DKAM_RS05765 [DKAM_1187] or DKAM_RS05770 [DKAM_1188] or lpdA [DKAM_0296] or MetaCyc_GHYH_585_MONOMER or MetaCyc_GHYH_586_MONOMER or MetaCyc_GHYH_587_MONOMER or MetaCyc_GHYH_588_MONOMER